A KEGG organism pathway
Organism: Engelhardtia mirabilis (Prokaryotes > Bacteria > Planctomycetota > Engelhardtia)
The steps and any description are KEGG's general ones. This genome's genes are matched to them by orthology.
Only part of this genome's gene assignments is listed here. (part 2 of 2)

[Further reactions]
* Nitrous oxide <=> Nitrogen. Nitrogen + 2 Ferricytochrome c + H2O <=> Nitrous oxide + 2 Ferrocytochrome c + 2 H+ (R02804, EC 1.7.2.4). Catalysed by nitrous-oxide reductase: nosZ (Pla133_37140).
* Glycolate <=> Glyoxylate. Glycolate + Oxygen <=> Glyoxylate + Hydrogen peroxide (R00475, EC 1.1.3.15). Catalysed by glycolate dehydrogenase iron-sulfur subunit: lutA (Pla133_44120).
* Glycolate <=> Glyoxylate. Glycolate + Acceptor <=> Glyoxylate + Reduced acceptor (R00476, EC 1.1.99.14). Catalysed by glycolate dehydrogenase iron-sulfur subunit: lutA.
* (S)-Malate <=> Glyoxylate. (S)-Malate + CoA <=> Acetyl-CoA + H2O + Glyoxylate (R00472, EC 2.3.3.9). Catalysed by malate synthase: aceB (Pla133_42910).
* Pyruvate <=> Phosphoenolpyruvate. ATP + Pyruvate <=> ADP + Phosphoenolpyruvate (R00200, EC 2.7.1.40). Catalysed by pyruvate kinase: pyk (Pla133_44710).
* Pyruvate <=> Acetyl-CoA. Pyruvate + CoA + NAD+ <=> Acetyl-CoA + CO2 + NADH + H+ (R00209, EC 1.2.1.104). Catalysed by pyruvate dehydrogenase E1 component subunit alpha: Pla133_47090; pyruvate dehydrogenase E1 component: aceE (Pla133_21130); dihydrolipoyl dehydrogenase: lpd (Pla133_12130), lpd3 (Pla133_21870), pdhD (Pla133_47070); pyruvate dehydrogenase E2 component (dihydrolipoyllysine-residue acetyltransferase): pdhC (Pla133_47100).
* (S)-3-Hydroxybutanoyl-CoA <=> Acetoacetyl-CoA. (S)-3-Hydroxybutanoyl-CoA + NADP+ <=> Acetoacetyl-CoA + NADPH + H+ (R01976, EC 1.1.1.157). Catalysed by 3-hydroxybutyryl-CoA dehydrogenase: mmgB_1, mmgB_2, mmgB_3.
* L-Glutamate <=> 2-Oxoglutarate. L-Glutamate + NAD+ + H2O <=> 2-Oxoglutarate + Ammonia + NADH + H+ (R00243, EC 1.4.1.3). Catalysed by glutamate dehydrogenase (NAD(P)+): gdhA_2, rocG.
* 2-Oxoglutarate <=> Succinyl-CoA. 2-Oxoglutarate + CoA + NAD+ <=> Succinyl-CoA + CO2 + NADH + H+ (R08549, EC 1.2.1.105). Catalysed by 2-oxoglutarate dehydrogenase E1 component: sucA (Pla133_21890); dihydrolipoyl dehydrogenase: lpd, lpd3, pdhD; 2-oxoglutarate dehydrogenase E2 component (dihydrolipoamide succinyltransferase): sucB (Pla133_21880).
* L-Glutamate <=> L-Glutamyl-tRNA(Glu). tRNA(Glu) + L-Glutamate + ATP <=> L-Glutamyl-tRNA(Glu) + Diphosphate + AMP (R05578, EC 6.1.1.17). Catalysed by glutamyl-tRNA synthetase: gltX_1 (Pla133_25720), gltX_2 (Pla133_28360).
* L-Glutamyl-tRNA(Glu) <=> (S)-4-Amino-5-oxopentanoate. L-Glutamyl-tRNA(Glu) + NADPH + H+ <=> (S)-4-Amino-5-oxopentanoate + tRNA(Glu) + NADP+ (R04109, EC 1.2.1.70). Catalysed by glutamyl-tRNA reductase: hemA (Pla133_51740).
* (S)-4-Amino-5-oxopentanoate <=> 5-Aminolevulinate. 5-Aminolevulinate <=> (S)-4-Amino-5-oxopentanoate (R02272, EC 5.4.3.8). Catalysed by glutamate-1-semialdehyde 2,1-aminomutase: hemL (Pla133_51860).
* 5-Aminolevulinate <=> Porphobilinogen. 2 5-Aminolevulinate <=> Porphobilinogen + 2 H2O (R00036, EC 4.2.1.24). Catalysed by porphobilinogen synthase: hemB (Pla133_37640).
* Porphobilinogen <=> Hydroxymethylbilane. 4 Porphobilinogen + H2O <=> Hydroxymethylbilane + 4 Ammonia (R00084, EC 2.5.1.61). Catalysed by hydroxymethylbilane synthase: hemC (Pla133_51750).
* Isocitrate <=> Glyoxylate. Isocitrate <=> Succinate + Glyoxylate (R00479, EC 4.1.3.1). Catalysed by isocitrate/methylisocitrate lyase: icl.
* 3-Phospho-D-glycerate <=> 3-Phosphonooxypyruvate. 3-Phospho-D-glycerate + NAD+ <=> 3-Phosphonooxypyruvate + NADH + H+ (R01513, EC 1.1.1.95). Catalysed by D-3-phosphoglycerate dehydrogenase / 2-oxoglutarate reductase: serA (Pla133_34200).
* D-Fructose 6-phosphate <=> D-Erythrose 4-phosphate. D-Fructose 6-phosphate + Orthophosphate <=> Acetyl phosphate + D-Erythrose 4-phosphate + H2O (R00761, EC 4.1.2.22). Catalysed by xylulose-5-phosphate/fructose-6-phosphate phosphoketolase: xpkA_1 (Pla133_03290).
* D-Fructose 6-phosphate <=> D-Fructose 1,6-bisphosphate. Diphosphate + D-Fructose 6-phosphate <=> Orthophosphate + D-Fructose 1,6-bisphosphate (R00764, EC 2.7.1.90). Catalysed by ATP-dependent phosphofructokinase / diphosphate-dependent phosphofructokinase: pfp.
* D-Ribose 5-phosphate <=> 5-Phospho-alpha-D-ribose 1-diphosphate. ATP + D-Ribose 5-phosphate <=> AMP + 5-Phospho-alpha-D-ribose 1-diphosphate (R01049, EC 2.7.6.1). Catalysed by ribose-phosphate pyrophosphokinase: prs2 (Pla133_02980), prs (Pla133_40100).
* Hydrogen sulfide + O-Acetyl-L-serine <=> Acetate + L-Cysteine. O-Acetyl-L-serine + Hydrogen sulfide <=> L-Cysteine + Acetate (R00897, EC 2.5.1.47). Catalysed by cysteine synthase: cbs (Pla133_52270).
* L-Serine <=> 5,10-Methylenetetrahydromethanopterin. L-Serine + 5,6,7,8-Tetrahydromethanopterin <=> 5,10-Methylenetetrahydromethanopterin + Glycine + H2O (R09099, EC 2.1.2.1). Catalysed by glycine hydroxymethyltransferase: glyA.
* 2-Phospho-D-glycerate <=> 3-Phospho-D-glycerate (R01518, EC 5.4.2.12). Catalysed by 2,3-bisphosphoglycerate-independent phosphoglycerate mutase: gpmI (Pla133_44020).
* alpha-D-Glucose 6-phosphate <=> beta-D-Fructose 6-phosphate (R02740, EC 5.3.1.9). Catalysed by glucose-6-phosphate isomerase: pgi.
* Formate <=> CO2. Formate + Coenzyme F420 <=> CO2 + Reduced coenzyme F420 (R10797, EC 1.17.98.3). Catalysed by formate dehydrogenase (coenzyme F420) alpha subunit: fdhF.
* 4-Hydroxybenzoyl-CoA <=> Benzoyl-CoA. 4-Hydroxybenzoyl-CoA + Reduced ferredoxin <=> Benzoyl-CoA + Oxidized ferredoxin + H2O (R05316, EC 1.1.7.1). Catalysed by 4-hydroxybenzoyl-CoA reductase subunit alpha: hcrA (Pla133_36490).
* Benzoyl-CoA <=> 2,3-Epoxy-2,3-dihydrobenzoyl-CoA. Benzoyl-CoA + NADPH + H+ + Oxygen <=> 2,3-Epoxy-2,3-dihydrobenzoyl-CoA + NADP+ + H2O (R09555, EC 1.14.13.208). Catalysed by benzoyl-CoA 2,3-epoxidase subunit B: boxB (Pla133_22000).
* S-(Hydroxymethyl)glutathione <=> S-Formylglutathione. S-(Hydroxymethyl)glutathione + NAD+ <=> S-Formylglutathione + NADH + H+ (R06983, EC 1.1.1.284). Catalysed by S-(hydroxymethyl)glutathione dehydrogenase / alcohol dehydrogenase: flhA_1 (Pla133_34190).
* Methylamine <=> N-Methyl-L-glutamate. Methylamine + L-Glutamate <=> Ammonia + N-Methyl-L-glutamate (R01586, EC 2.1.1.21). Catalysed by methylamine---glutamate N-methyltransferase subunit C: gltA_1 (Pla133_04920).
* L-2,4-Diaminobutanoate <=> 1,3-Diaminopropane. L-2,4-Diaminobutanoate <=> 1,3-Diaminopropane + CO2 (R07650, EC 4.1.1.86). Catalysed by L-2,4-diaminobutyrate decarboxylase: ddc (Pla133_04400).
* 3-Hydroxypimeloyl-CoA <=> 3-Oxopimeloyl-CoA. 3-Hydroxypimeloyl-CoA + NAD+ <=> 3-Oxopimeloyl-CoA + NADH + H+ (R05305, EC 1.1.1.35). Catalysed by 3-hydroxyacyl-CoA dehydrogenase / enoyl-CoA hydratase / 3-hydroxybutyryl-CoA epimerase: fadJ.
* 3-Oxopimeloyl-CoA <=> Glutaryl-CoA. 3-Oxopimeloyl-CoA + CoA <=> Glutaryl-CoA + Acetyl-CoA (R05586, EC 2.3.1.16). Catalysed by acetyl-CoA acyltransferase: Pla133_40790.
* Xanthine <=> Urate. Xanthine + NAD+ + H2O <=> Urate + NADH + H+ (R02103, EC 1.17.1.4). Catalysed by xanthine dehydrogenase YagS FAD-binding subunit: hcrB_2 (Pla133_49170); xanthine dehydrogenase small subunit: ndhF (Pla133_32370); xanthine dehydrogenase YagT iron-sulfur-binding subunit: cutS (Pla133_49190).
* Ammonia <=> L-Glutamine. ATP + L-Glutamate + Ammonia <=> ADP + Orthophosphate + L-Glutamine (R00253, EC 6.3.1.2). Catalysed by glutamine synthetase: glnA (Pla133_27310).
* 3'-Phosphoadenylyl sulfate <=> Adenylyl sulfate. 3'-Phosphoadenylyl sulfate + H2O <=> Adenylyl sulfate + Orthophosphate (R00508, EC 3.1.3.7). Catalysed by 3'(2'), 5'-bisphosphate nucleotidase: cysQ (Pla133_09090).
* O-Succinyl-L-homoserine + Hydrogen sulfide <=> L-Homocysteine + Succinate (R01288, EC 2.5.1.48). Catalysed by cystathionine gamma-synthase: metC (Pla133_39670).
* Hydrogen sulfide <=> Polysulfide. n Hydrogen sulfide + n Quinone <=> Polysulfide + n Hydroquinone (R10152, EC 1.8.5.4). Catalysed by sulfide:quinone oxidoreductase: fccB (Pla133_11730).
* Methanethiol <=> Dimethyl sulfide. S-Adenosyl-L-methionine + Methanethiol <=> S-Adenosyl-L-homocysteine + Dimethyl sulfide (R11546, EC 2.1.1.334). Catalysed by methanethiol S-methyltransferase: Pla133_19170.
* Anthraniloyl-CoA <=> 2-Amino-5-oxocyclohex-1-enecarbonyl-CoA. Anthraniloyl-CoA + Oxygen + 2 NADH + 2 H+ <=> 2-Amino-5-oxocyclohex-1-enecarbonyl-CoA + H2O + 2 NAD+ (R03998, EC 1.14.13.40). Catalysed by anthraniloyl-CoA monooxygenase: namA_2 (Pla133_46000).
* Anthraniloyl-CoA <=> 2-Amino-5-oxocyclohex-1-enecarbonyl-CoA. Anthraniloyl-CoA + Oxygen + 2 NADPH + 2 H+ <=> 2-Amino-5-oxocyclohex-1-enecarbonyl-CoA + H2O + 2 NADP+ (R03999, EC 1.14.13.40). Catalysed by anthraniloyl-CoA monooxygenase: namA_2.
* UDP-glucose <=> UDP-glucuronate. UDP-glucose + H2O + 2 NAD+ <=> UDP-glucuronate + 2 NADH + 2 H+ (R00286, EC 1.1.1.22). Catalysed by UDPglucose 6-dehydrogenase: tuaD (Pla133_48420).
* O-Phospho-L-serine <=> L-Serine. O-Phospho-L-serine + H2O <=> L-Serine + Orthophosphate (R00582, EC 3.1.3.3). Catalysed by phosphoserine phosphatase: serB_1 (Pla133_30610).
* Ethanol <=> Acetaldehyde. Ethanol + NAD+ <=> Acetaldehyde + NADH + H+ (R00754, EC 1.1.1.1). Catalysed by S-(hydroxymethyl)glutathione dehydrogenase / alcohol dehydrogenase: flhA_1.
* D-Fructose 1-phosphate <=> Glycerone phosphate. D-Fructose 1-phosphate <=> Glycerone phosphate + D-Glyceraldehyde (R02568, EC 4.1.2.13). Catalysed by fructose-bisphosphate aldolase, class I: fda.
* beta-D-Glucose <=> beta-D-Glucose 6-phosphate. ATP + beta-D-Glucose <=> ADP + beta-D-Glucose 6-phosphate (R01600, EC 2.7.1.2). Catalysed by glucokinase: glkA (Pla133_07120), glcK (Pla133_44060).
* alpha-D-Glucose <=> alpha-D-Glucose 6-phosphate. ATP + alpha-D-Glucose <=> ADP + alpha-D-Glucose 6-phosphate (R01786, EC 2.7.1.2). Catalysed by glucokinase: glkA, glcK.
* Butanal <=> Butanoyl-CoA. Butanal + CoA + NAD+ <=> Butanoyl-CoA + NADH + H+ (R01172, EC 1.2.1.10). Catalysed by acetaldehyde dehydrogenase (acetylating): adhE.
* Butanoyl-CoA <=> Crotonoyl-CoA. Butanoyl-CoA + FAD <=> FADH2 + Crotonoyl-CoA (R01175, EC 1.3.8.1). Catalysed by butyryl-CoA dehydrogenase: acdA_1 (Pla133_16080), acdA_2 (Pla133_16100).
* Benzoyl phosphate <=> Benzoate. Benzoyl phosphate + H2O <=> Benzoate + Orthophosphate (R01421, EC 3.6.1.7). Catalysed by acylphosphatase: acyP (Pla133_45490).
* Cholesterol <=> Cholest-4-en-3-one. Cholesterol + Oxygen <=> Cholest-4-en-3-one + Hydrogen peroxide (R01459, EC 1.1.3.6). Catalysed by cholesterol oxidase: choD (Pla133_04600).
* Pyridoxamine <=> Pyridoxal. Pyridoxamine + H2O + Oxygen <=> Pyridoxal + Ammonia + Hydrogen peroxide (R01710, EC 1.4.3.5). Catalysed by pyridoxamine 5'-phosphate oxidase: pdxH (Pla133_38140).
* Pyridoxine <=> Pyridoxal. Pyridoxine + Oxygen <=> Pyridoxal + Hydrogen peroxide (R01711, EC 1.4.3.5). Catalysed by pyridoxamine 5'-phosphate oxidase: pdxH.
* L-Homoserine <=> O-Phospho-L-homoserine. ATP + L-Homoserine <=> ADP + O-Phospho-L-homoserine (R01771, EC 2.7.1.39). Catalysed by homoserine kinase: thrB (Pla133_34560).
* O-Phospho-L-homoserine <=> L-Threonine. O-Phospho-L-homoserine + H2O <=> L-Threonine + Orthophosphate (R01466, EC 4.2.3.1). Catalysed by threonine synthase: thrC (Pla133_05870).
* L-Threonine <=> Glycine. L-Threonine <=> Glycine + Acetaldehyde (R00751, EC 4.1.2.48). Catalysed by threonine aldolase: ltaA_2 (Pla133_23480).
* LL-2,6-Diaminoheptanedioate <=> meso-2,6-Diaminoheptanedioate (R02735, EC 5.1.1.7). Catalysed by diaminopimelate epimerase: dapF (Pla133_08600).
* L-Fuculose 1-phosphate <=> (S)-Lactaldehyde + Glycerone phosphate. L-Fuculose 1-phosphate <=> Glycerone phosphate + (S)-Lactaldehyde (R02262, EC 4.1.2.17). Catalysed by L-fuculose-phosphate aldolase: fucA (Pla133_42090).
* D-Fructose <=> D-Fructose 1-phosphate. Protein N(pi)-phospho-L-histidine + D-Fructose <=> Protein histidine + D-Fructose 1-phosphate (R03232, EC 2.7.1.202). Catalysed by fructose PTS system EIIA component: fruA (Pla133_22750), manP_2 (Pla133_39070).
* D-Allose 6-phosphate <=> D-Allulose 6-phosphate (R09030, EC 5.3.1.6). Catalysed by ribose 5-phosphate isomerase B: rpiB.
* 7-Methyl-3-oxo-6-octenoyl-CoA <=> 5-Methylhex-4-enoyl-CoA + Acetyl-CoA. 7-Methyl-3-oxo-6-octenoyl-CoA + CoA <=> 5-Methylhex-4-enoyl-CoA + Acetyl-CoA (R08091, EC 2.3.1.16). Catalysed by acetyl-CoA acyltransferase: Pla133_40790.
* (2E)-5-Methylhexa-2,4-dienoyl-CoA <=> 3-Hydroxy-5-methylhex-4-enoyl-CoA. (2E)-5-Methylhexa-2,4-dienoyl-CoA + H2O <=> 3-Hydroxy-5-methylhex-4-enoyl-CoA (R08093, EC 4.2.1.17). Catalysed by 3-hydroxyacyl-CoA dehydrogenase / enoyl-CoA hydratase / 3-hydroxybutyryl-CoA epimerase: fadJ.
* 3-Hydroxy-5-methylhex-4-enoyl-CoA <=> 5-Methyl-3-oxo-4-hexenoyl-CoA. 3-Hydroxy-5-methylhex-4-enoyl-CoA + NAD+ <=> 5-Methyl-3-oxo-4-hexenoyl-CoA + NADH + H+ (R08094, EC 1.1.1.35). Catalysed by 3-hydroxyacyl-CoA dehydrogenase / enoyl-CoA hydratase / 3-hydroxybutyryl-CoA epimerase: fadJ.
* 5-Methyl-3-oxo-4-hexenoyl-CoA <=> 3-Methylcrotonyl-CoA. 5-Methyl-3-oxo-4-hexenoyl-CoA + CoA <=> 3-Methylcrotonyl-CoA + Acetyl-CoA (R08095, EC 2.3.1.16). Catalysed by acetyl-CoA acyltransferase: Pla133_40790.
* Protoanemonin <=> cis-Acetylacrylate. Protoanemonin + H2O <=> cis-Acetylacrylate (R05510, EC 3.1.1.45). Catalysed by carboxymethylenebutenolidase: clcD (Pla133_06720).
* N-Succinyl-LL-2,6-diaminoheptanedioate <=> N-Succinyl-2-L-amino-6-oxoheptanedioate. N-Succinyl-LL-2,6-diaminoheptanedioate + 2-Oxoglutarate <=> N-Succinyl-2-L-amino-6-oxoheptanedioate + L-Glutamate (R04475, EC 2.6.1.17). Catalysed by acetylornithine/N-succinyldiaminopimelate aminotransferase: argD (Pla133_41660).
* cis-4-Carboxymethylenebut-2-en-4-olide <=> 2-Maleylacetate. cis-4-Carboxymethylenebut-2-en-4-olide + H2O <=> 2-Maleylacetate (R03893, EC 3.1.1.45). Catalysed by carboxymethylenebutenolidase: clcD.
* trans-3-Chloro-2-propene-1-ol <=> trans-3-Chloroallyl aldehyde. trans-3-Chloro-2-propene-1-ol + NAD+ <=> trans-3-Chloroallyl aldehyde + NADH + H+ (R05233, EC 1.1.1.1). Catalysed by S-(hydroxymethyl)glutathione dehydrogenase / alcohol dehydrogenase: flhA_1.
* cis-3-Chloro-2-propene-1-ol <=> cis-3-Chloroallyl aldehyde. cis-3-Chloro-2-propene-1-ol + NAD+ <=> cis-3-Chloroallyl aldehyde + NADH + H+ (R05234, EC 1.1.1.1). Catalysed by S-(hydroxymethyl)glutathione dehydrogenase / alcohol dehydrogenase: flhA_1.
* Benzoylacetyl-CoA <=> Benzoyl-CoA. Benzoylacetyl-CoA + CoA <=> Benzoyl-CoA + Acetyl-CoA (R05506, EC 2.3.1.16). Catalysed by acetyl-CoA acyltransferase: Pla133_40790.
* Phenylpropanoate <=> cis-3-(Carboxy-ethyl)-3,5-cyclo-hexadiene-1,2-diol. Phenylpropanoate + Oxygen + NADH + H+ <=> cis-3-(Carboxy-ethyl)-3,5-cyclo-hexadiene-1,2-diol + NAD+ (R06782, EC 1.14.12.19). Catalysed by 3-phenylpropionate/trans-cinnamate dioxygenase ferredoxin reductase component: nasB.
* cis-2-Chloro-4-carboxymethylenebut-2-en-1,4-olide <=> 2-Chloromaleylacetate. cis-2-Chloro-4-carboxymethylenebut-2-en-1,4-olide + H2O <=> 2-Chloromaleylacetate (R05511, EC 3.1.1.45). Catalysed by carboxymethylenebutenolidase: clcD.
* trans-4-Carboxymethylenebut-2-en-4-olide <=> 2-Maleylacetate. trans-4-Carboxymethylenebut-2-en-4-olide + H2O <=> 2-Maleylacetate (R06838, EC 3.1.1.45). Catalysed by carboxymethylenebutenolidase: clcD.
* 2,5-Dichloro-carboxymethylenebut-2-en-4-olide <=> 2,5-Dichloro-4-oxohex-2-enedioate. 2,5-Dichloro-carboxymethylenebut-2-en-4-olide + H2O <=> 2,5-Dichloro-4-oxohex-2-enedioate (R06835, EC 3.1.1.45). Catalysed by carboxymethylenebutenolidase: clcD.
* 1-Hydroxymethylnaphthalene <=> 1-Naphthaldehyde. 1-Hydroxymethylnaphthalene + NAD+ <=> 1-Naphthaldehyde + NADH + H+ (R06917, EC 1.1.1.1). Catalysed by S-(hydroxymethyl)glutathione dehydrogenase / alcohol dehydrogenase: flhA_1.
* (2-Naphthyl)methanol <=> 2-Naphthaldehyde. (2-Naphthyl)methanol + NAD+ <=> 2-Naphthaldehyde + NADH + H+ (R06927, EC 1.1.1.1). Catalysed by S-(hydroxymethyl)glutathione dehydrogenase / alcohol dehydrogenase: flhA_1.
* Trinitrotoluene <=> 4-Hydroxylamino-2,6-dinitrotoluene. Trinitrotoluene + 2 NADPH + 2 H+ <=> 4-Hydroxylamino-2,6-dinitrotoluene + 2 NADP+ + H2O (R08014, EC 1.-.-.-). Catalysed by N-ethylmaleimide reductase: nemA (Pla133_32170).
* Trinitrotoluene <=> 4-Hydroxylamino-2,6-dinitrotoluene. Trinitrotoluene + 2 NADH + 2 H+ <=> 4-Hydroxylamino-2,6-dinitrotoluene + 2 NAD+ + H2O (R08017, EC 1.-.-.-). Catalysed by N-ethylmaleimide reductase: nemA.
* Trinitrotoluene <=> 2-Hydroxylamino-4,6-dinitrotoluene. Trinitrotoluene + 2 NADH + 2 H+ <=> 2-Hydroxylamino-4,6-dinitrotoluene + 2 NAD+ + H2O (R08042, EC 1.-.-.-). Catalysed by N-ethylmaleimide reductase: nemA.
* 5-Fluoromuconolactone <=> 2-Maleylacetate. 5-Fluoromuconolactone + H2O <=> 2-Maleylacetate + Hydrofluoric acid (R08120, EC 3.1.1.45). Catalysed by carboxymethylenebutenolidase: clcD.
* 4-Fluoromuconolactone <=> 2-Maleylacetate. 4-Fluoromuconolactone + H2O <=> 2-Maleylacetate + Hydrofluoric acid (R08121, EC 3.1.1.45). Catalysed by carboxymethylenebutenolidase: clcD.
* 2,3,5-Trichlorodienelactone <=> 2,3,5-Trichloromaleylacetate. 2,3,5-Trichlorodienelactone + H2O <=> 2,3,5-Trichloromaleylacetate (R09136, EC 3.1.1.45). Catalysed by carboxymethylenebutenolidase: clcD.
* 3-Chloro-2-methyldienelactone <=> 3-Chloro-2-methylmaleylacetate. 3-Chloro-2-methyldienelactone + H2O <=> 3-Chloro-2-methylmaleylacetate (R09220, EC 3.1.1.45). Catalysed by carboxymethylenebutenolidase: clcD.
* 2-Chloro-5-methyl-cis-dienelactone <=> 2-Chloro-5-methylmaleylacetate. 2-Chloro-5-methyl-cis-dienelactone + H2O <=> 2-Chloro-5-methylmaleylacetate (R09222, EC 3.1.1.45). Catalysed by carboxymethylenebutenolidase: clcD.
* 3,24-Dioxocholest-4-en-26-oyl-CoA <=> 3-Oxochol-4-en-24-oyl-CoA. 3,24-Dioxocholest-4-en-26-oyl-CoA + CoA <=> 3-Oxochol-4-en-24-oyl-CoA + Propanoyl-CoA (R13467, EC 2.3.1.16). Catalysed by acetyl-CoA acyltransferase: Pla133_40790.
* 3,22-Dioxochol-4-en-24-oyl-CoA <=> 3-Oxopregnene-20-carboxyl-CoA. 3,22-Dioxochol-4-en-24-oyl-CoA + CoA <=> 3-Oxopregnene-20-carboxyl-CoA + Acetyl-CoA (R13471, EC 2.3.1.16). Catalysed by acetyl-CoA acyltransferase: Pla133_40790.
* 3-[(3aS,4S,5R,7aS)-5-Hydroxy-7a-methyl-1-oxooctahydro-1H-inden-4-yl]-3-oxopropanoyl-CoA <=> (3aS,4S,5R,7aS)-5-Hydroxy-7a-methyl-1-oxooctahydro-1H-indene-4-carboxyl-CoA + Acetyl-CoA. 3-[(3aS,4S,5R,7aS)-5-Hydroxy-7a-methyl-1-oxooctahydro-1H-inden-4-yl]-3-oxopropanoyl-CoA + CoA <=> (3aS,4S,5R,7aS)-5-Hydroxy-7a-methyl-1-oxooctahydro-1H-indene-4-carboxyl-CoA + Acetyl-CoA (R13479, EC 2.3.1.16). Catalysed by acetyl-CoA acyltransferase: Pla133_40790.
* 9-Carboxy-6-methyl-3,7-dioxononanoyl-CoA <=> 7-Carboxy-4-methyl-5-oxoheptanoyl-CoA. 9-Carboxy-6-methyl-3,7-dioxononanoyl-CoA + CoA <=> 7-Carboxy-4-methyl-5-oxoheptanoyl-CoA + Acetyl-CoA (R13483, EC 2.3.1.16). Catalysed by acetyl-CoA acyltransferase: Pla133_40790.

[Other genes on the map]
* fdx (Pla133_16200): ferredoxin, 2Fe-2S [K04755]

This pathway is Microbial metabolism in diverse environments - Engelhardtia mirabilis.
KEGG pathway pbap01120

[Modules complete in this genome]
* Pentose phosphate pathway, oxidative phase, glucose-6P => ribulose-5P (M00006)
* Phosphate acetyltransferase-acetate kinase pathway, acetyl-CoA => acetate (M00579)
* CAM (Crassulacean acid metabolism), dark (M00168)
